Cell wall biosynthesis in Staphylococcus hominis subsp hominis ZBW5
Subsystem of AGORA2 Staphylococcus hominis subsp hominis ZBW5, a genome-scale metabolic model of Staphylococcus hominis subsp hominis ZBW5, version 2.01. It holds 77 reactions and 44 genes.

- dTDP-4-amino-4,6-dideoxy-D-galactose ⇌ dTDP-3-oxo-4,6-dideoxy-D-glucose + Ammonium in the cytosol. dTDP-4-amino-4,6-dideoxy-D-glucose ammonia-lyase(dTDP-3-oxo-4,6-dideoxy-D-glucose-forming), encoded by A11W_RS0104835 or WP_017175326.1.
- CMP + 2 H+ + Plasmenylethanolamine ⇌ 1-Alkenyl-2-acylglycerol + CDP-ethanolamine(1-) in the cytosol. R07384, encoded by WP_017174540.1 or A11W_RS0100065.
- N-Acetyl-beta-D-mannosaminyl-1,4-N-acetyl-D- glucosaminyldiphosphoundecaprenol + 45 CDPglycerol ⇌ 45 CMP + 45 H+ + Prenol-45n teichoic acid in the cytosol. CDP-glycerol polyglycerophosphate glycerophosphotransferase, encoded by unknown gene and A11W_RS0109175.
- 45 D-alanine + 45 ATP + Prenol-45n teichoic acid → 45 AMP + 45 H2O + 45 Diphosphate + Prenol-45n teichoic acid-alanine substituted in the cytosol. D-alanine-polyphosphoribitol ligase, encoded by A11W_RS0108270 and A11W_RS0108285 and (WP_017175865.1 or A11W_RS0108275) and A11W_RS0108280.
- Peptidoglycan polymer (n-1 subunits) + Prenol-45n teichoic acid-alanine substituted ⇌ glycerol teichoic acid (n=45), linked, D-ala substituted + Undecaprenyl phosphate in the cytosol. Teichoic acid D-alanine substituted export, encoded by (A11W_RS0104195 or A11W_RS0109185) and (A11W_RS0104190 or A11W_RS0109180).
- UDP-N-acetyl-alpha-D-glucosamine(2-) + Undecaprenyl phosphate → UMP + Undecaprenyl diphospho N-acetyl-glucosamine in the cytosol. UDP-N-acetylglucosamine:undecaprenylphosphate N-acetylglucosamine -1-phosphate transferase (EC 2.7.8.33), encoded by A11W_RS0108710.
- H2O + 30 UDP-N-acetyl-D-galactosamine(2-) + 30 UDPglucose ⇌ minor teichoic acid (acetylgalactosamine glucose phosphate, n=30) + 30 UDP + 30 UMP in the cytosol. Minor teichoic acid synthesis (n=30), encoded by A11W_RS12030.
- UDP-N-acetylmuramoyl-L-alanyl-gamma-D-glutamyl-L-lysyl-D-alanyl-D-alanine + Undecaprenyl phosphate → Undecaprenyl-diphospho-N-acetylmuramoyl-L-alanyl-gamma-D-glutamyl-L-lysyl-D-alanyl-D-alanine + UMP in the cytosol. phospho-N-acetylmuramoyl-pentapeptide-transferase (gamma-glutamate) (EC 2.7.8.13), encoded by WP_017174540.1 or A11W_RS0100065.
- Undecaprenyl-diphospho-N-acetylmuramoyl-L-alanyl-gamma-D-glutamyl-L-lysyl-D-alanyl-D-alanine + UDP-N-acetyl-alpha-D-glucosamine(2-) → H+ + Undecaprenyl-diphospho-N-acetylmuramoyl-(N-acetylglucosamine)-L-alanyl-gamma-D-glutamyl-L-lysyl-D-alanyl-D-alanine + UDP in the cytosol. UDP-N-acetylglucosamine-N-acetylmuramyl-(pentapeptide)pyrophosphoryl-undecaprenol N-acetylglucosamine transferase (EC 2.4.1.227), encoded by A11W_RS0111150 or WP_017176325.1.
- ATP + Ammonium + Undecaprenyl-diphospho-N-acetylmuramoyl-(N-acetylglucosamine)-L-alanyl-gamma-D-glutamyl-L-lysyl-D-alanyl-D-alanine → ADP + H+ + phosphate + Undecaprenyl-diphospho-N-acetylmuramoyl-(N-acetylglucosamine)-L-alanyl-D-isoglutaminyl-L-lysyl-D-alanyl-D-alanine in the cytosol. glutamine synthetase (uaaGgla) (EC 6.3.1.2), encoded by A11W_RS0100710.
- Undecaprenyl phosphate + UDP-N-acetylmuramoyl-L-alanyl-D-glutamyl-meso-2,6-diaminopimeloyl-D-alanyl-D-alanine → Undecaprenyl-diphospho-N-acetylmuramoyl-L-alanyl-D-glutamyl-meso-2,6-diaminopimeloyl-D-alanyl-D-alanine + UMP in the cytosol. phospho-N-acetylmuramoyl-pentapeptide-transferase (meso-2,6-diaminopimelate) (EC 2.7.8.13), encoded by WP_017174540.1 or A11W_RS0100065.
- UDP-N-acetyl-alpha-D-glucosamine(2-) + Undecaprenyl-diphospho-N-acetylmuramoyl-L-alanyl-D-glutamyl-meso-2,6-diaminopimeloyl-D-alanyl-D-alanine → H+ + Undecaprenyl-diphospho-N-acetylmuramoyl-(N-acetylglucosamine)-L-ala-D-glu-meso-2,6-diaminopimeloyl-D-ala-D-ala + UDP in the cytosol. UDP-N-acetylglucosamine-N-acetylmuramyl-(pentapeptide)pyrophosphoryl-undecaprenol N-acetylglucosamine transferase (EC 2.4.1.227), encoded by A11W_RS0111150 or WP_017176325.1.
- ATP + Ammonium + Undecaprenyl-diphospho-N-acetylmuramoyl-(N-acetylglucosamine)-L-ala-D-glu-meso-2,6-diaminopimeloyl-D-ala-D-ala → ADP + H+ + phosphate + Undecaprenyl-diphospho-N-acetylmuramoyl-(N-acetylglucosamine)-L-alanyl-D-glutaminyl-meso-2,6-diaminopimeloyl-D-alanyl-D-alanine in the cytosol. glutamine synthetase (uaagmda) (EC 6.3.1.2), encoded by A11W_RS0100710.
- Peptidoglycan polymer (n-1 subunits) + H+ + Undecaprenyl-diphospho-N-acetylmuramoyl-(N-acetylglucosamine)-L-ala-D-glu-meso-2,6-diaminopimeloyl-D-ala-D-ala → Peptidoglycan polymer (n subunits) + CO2 + Undecaprenyl diphosphate in the cytosol. Peptidoglycan subunit synthesis, encoded by A11W_RS0109780 or A11W_RS0111025.
- H2O + Undecaprenyl diphosphate → H+ + phosphate + Undecaprenyl phosphate in the cytosol. undecaprenyl-diphosphatase (EC 3.6.1.27), encoded by A11W_RS0108990 or WP_017175977.1.
- Peptidoglycan polymer (n-1 subunits) + Prenol-45n teichoic acid-glucose substituted ⇌ glycerol teichoic acid (n=45), linked, glucose substituted + Undecaprenyl phosphate in the cytosol. Teichoic acid glucose substituted export, encoded by (A11W_RS0109185 or A11W_RS0104195) and (A11W_RS0104190 or A11W_RS0109180).
- Peptidoglycan polymer (n-1 subunits) + Prenol-45n teichoic acid ⇌ glycerol teichoic acid (n=45), linked, unsubstituted + Undecaprenyl phosphate in the cytosol. Teichoic acid unsubstituted export, encoded by (A11W_RS0104190 or A11W_RS0109180) and (A11W_RS0104195 or A11W_RS0109185).
- Prenol-45n teichoic acid + 45 UDPglucose ⇌ 45 H+ + Prenol-45n teichoic acid-glucose substituted + 45 UDP in the cytosol. Polyglycerol-phosphate alpha-glucosyltransferase, encoded by WP_017176068.1 or A11W_RS0109540.
- Ethanolamine → Acetaldehyde + Ammonium in the cytosol. Ethanolamine ammonia-lyase (EC 4.3.1.7), encoded by WP_017175248.1 or A11W_RS0104370.
- Acetyl-CoA + D-Glucosamine 1-phosphate → N-Acetyl-D-glucosamine 1-phosphate + CoA + H+ in the cytosol. glucosamine-1-phosphate N-acetyltransferase (EC 2.3.1.157), encoded by 1185421.3.2283_5_4.peg.
- ATP + Ammonium + Undecaprenyl-diphospho-N-acetylmuramoyl-(N-acetylglucosamine)-L-alanyl-D-glutamyl-L-lysyl-D-alanyl-D-alanine → ADP + H+ + phosphate + Undecaprenyl-diphospho-N-acetylmuramoyl-(N-acetylglucosamine)-L-alanyl-D-glutaminyl-L-lysyl-D-alanyl-D-alanine in the cytosol. glutamine synthetase (uaaAgld) (EC 6.3.1.2), encoded by A11W_RS0100710.
- Glycerol 3-phosphate + fa6coa,Iso-C16:0 CoA Isohexadecanoyl-CoA ⇌ 1-hexadecanoyl-sn-glycerol 3-phosphate + CoA in the cytosol. Hexadecanoyl(palmitoyl)-glycerol-3-phosphate O-acyltransferase, encoded by A11W_RS0100305 and A11W_RS0100895.
- 1,2-Diisoheptadecanoyl-sn-glycerol + UDPglucose ⇌ H+ + Monoglucosyl-1,2 diisoheptadecanoylglycerol + UDP in the cytosol. isoheptadecanoyl-UDP-glucosyltransferase (monoglucosyl), encoded by A11W_RS0107905.
- Monoglucosyl-1,2 diisoheptadecanoylglycerol + UDPglucose ⇌ Diglucosyl-1,2 diisoheptadecanoylglycerol + H+ + UDP in the cytosol. isoheptadecanoyl-UDP-glucosyltransferase (diglucosyl), encoded by A11W_RS0107905.
- 24 CDPglycerol + Diglucosyl-1,2 diisoheptadecanoylglycerol ⇌ 24 CMP + 24 H+ + Isoheptadecanoyllipoteichoic acid (n=24), linked, unsubstituted in the cytosol. isoheptadecanoyl-lipoteichoic acid synthesis (n=24), linked, unsubstituted (EC 2.7.8.12), no gene assigned.
- Isoheptadecanoyllipoteichoic acid (n=24), linked, unsubstituted + 24 UDPglucose ⇌ 24 H+ + Isoheptadecanoyllipoteichoic acid (n=24), linked, glucose substituted + 24 UDP in the cytosol. Isoheptadecanoyl-lipoteichoic acid synthesis n=24 linked glucose substituted, encoded by A11W_RS0109540 or WP_017176068.1.
- 24 D-alanine + 24 ATP + Isoheptadecanoyllipoteichoic acid (n=24), linked, unsubstituted → 24 AMP + 24 H2O + Isoheptadecanoyllipoteichoic acid (n=24), linked, D-alanine substituted + 24 Diphosphate in the cytosol. Isoheptadecanoyl-lipoteichoic acid synthesis n=24 unlinked D-alanine substituted, encoded by A11W_RS0108270.
- Isoheptadecanoyllipoteichoic acid (n=24), linked, unsubstituted + 24 UDP-N-acetyl-alpha-D-glucosamine(2-) ⇌ 24 H+ + Isoheptadecanoyllipoteichoic acid (n=24), linked, N-acetyl-D-glucosamine + 24 UDP in the cytosol. isoheptadecanoyl-lipoteichoic acid synthesis (n=24), linked, N-acetylglucosamine substituted (EC 2.7.8.-), encoded by A11W_RS0108710.
- 1,2-Diisopentadecanoyl-sn-glycerol + UDPglucose ⇌ H+ + Monoglucosyl-1,2 diisopentadecanoylglycerol + UDP in the cytosol. isopentadecanoyl-UDP-glucosyltransferase (monoglucosyl), encoded by A11W_RS0107905.
- Monoglucosyl-1,2 diisopentadecanoylglycerol + UDPglucose ⇌ Diglucosyl-1,2 diisopentadecanoylglycerol + H+ + UDP in the cytosol. isopentadecanoyl-UDP-glucosyltransferase (diglucosyl), encoded by A11W_RS0107905.
- 1,2-Diisotetradecanoyl-sn-glycerol + UDPglucose ⇌ H+ + Monoglucosyl-1,2 diisotetradecanoylglycerol + UDP in the cytosol. isotetradecanoyl-UDP-glucosyltransferase (monoglucosyl), encoded by A11W_RS0107905.
- Monoglucosyl-1,2 diisotetradecanoylglycerol + UDPglucose ⇌ Diglucosyl-1,2 diisotetradecanoylglycerol + H+ + UDP in the cytosol. isotetradecanoyl-UDP-glucosyltransferase (diglucosyl), encoded by A11W_RS0107905.
- 1,2-Diisohexadecanoyl-sn-glycerol + UDPglucose ⇌ H+ + Monoglucosyl-1,2 diisohexadecanoylglycerol + UDP in the cytosol. isohexadecanoyl-UDP-glucosyltransferase (monoglucosyl), encoded by A11W_RS0107905.
- Monoglucosyl-1,2 diisohexadecanoylglycerol + UDPglucose ⇌ Diglucosyl-1,2 diisohexadecanoylglycerol + H+ + UDP in the cytosol. isohexadecanoyl-UDP-glucosyltransferase (diglucosyl), encoded by A11W_RS0107905.
- 1,2-Diacyl-sn-glycerol (ditetradecanoyl, n-C14:0) + UDPglucose ⇌ H+ + Monoglucosyl-1,2 dimyristoylglycerol + UDP in the cytosol. Myristoyl-UDP-glucosyltransferase monoglucosyl, encoded by A11W_RS0107905.
- Monoglucosyl-1,2 dimyristoylglycerol + UDPglucose ⇌ Diglucosyl-1,2 dimyristoylglycerol + H+ + UDP in the cytosol. Myristoyl-UDP-glucosyltransferase diglucosyl, encoded by A11W_RS0107905.
- D-Glucosamine 1-phosphate ⇌ D-Glucosamine 6-phosphate in the cytosol. phosphoglucosamine mutase (EC 5.4.2.10), encoded by 1185421.3.1182_3.peg or 1185421.3.1873_3.peg.
- 1,2-Diacyl-sn-glycerol (dihexadecanoyl, n-C16:0) + UDPglucose ⇌ H+ + Monoglucosyl-1,2 dipalmitoylglycerol + UDP in the cytosol. Palmitoyl-UDP-glucosyltransferase monoglucosyl, encoded by A11W_RS0107905.
- Monoglucosyl-1,2 dipalmitoylglycerol + UDPglucose ⇌ Diglucosyl-1,2 dipalmitoylglycerol + H+ + UDP in the cytosol. Palmitoyl-UDP-glucosyltransferase diglucosyl, encoded by A11W_RS0107905.
- Glycerol 3-phosphate + Stearoyl-CoA (n-C18:0CoA) → 1-octadecanoyl-sn-glycerol 3-phosphate + CoA in the cytosol. Stearoyl-glycerol-3-phosphate O-acyltransferase, encoded by A11W_RS0100305 and A11W_RS0100895.
- 1,2-Diacyl-sn-glycerol (dioctadecanoyl, n-C18:0) + UDPglucose → H+ + Monoglucosyl-1,2 distearoylglycerol + UDP in the cytosol. Stearoyl-UDP-glucosyltransferase monoglucosyl, encoded by A11W_RS0107905.
- Monoglucosyl-1,2 distearoylglycerol + UDPglucose → Diglucosyl-1,2 distearoylglycerol + H+ + UDP in the cytosol. Stearoyl-UDP-glucosyltransferase diglucosyl, encoded by A11W_RS0107905.
- 24 CDPglycerol + Diglucosyl-1,2 distearoylglycerol ⇌ 24 CMP + 24 H+ + Stearoyllipoteichoic acid (n=24), linked, unsubstituted in the cytosol. stearoyl-lipoteichoic acid synthesis (n=24), linked, unsubstituted (EC 2.7.8.12), no gene assigned.
- Stearoyllipoteichoic acid (n=24), linked, unsubstituted + 24 UDPglucose ⇌ 24 H+ + Stearoyllipoteichoic acid (n=24), linked, glucose substituted + 24 UDP in the cytosol. Stearoyl-lipoteichoic acsd synthesis n=24 linked glucose substituted, encoded by A11W_RS0109540 or WP_017176068.1.
- 24 D-alanine + 24 ATP + Stearoyllipoteichoic acid (n=24), linked, unsubstituted → 24 AMP + 24 H2O + 24 Diphosphate + Stearoyllipoteichoic acid (n=24), linked, D-alanine substituted in the cytosol. Stearoyl-lipoteichoic acid synthesis n=24 unlinked D-alanine substituted, encoded by A11W_RS0108270.
- Stearoyllipoteichoic acid (n=24), linked, unsubstituted + 24 UDP-N-acetyl-alpha-D-glucosamine(2-) ⇌ 24 H+ + Stearoyllipoteichoic acid (n=24), linked, N-acetyl-D-glucosamine + 24 UDP in the cytosol. stearoyl-lipoteichoic acid synthesis (n=24), linked, N-acetylglucosamine substituted (EC 2.7.8.-), encoded by A11W_RS0108710.
- Glycerol 3-phosphate + Tetradecanoyl-CoA (n-C14:0CoA) ⇌ 1-tetradecanoyl-sn-glycerol 3-phosphate + CoA in the cytosol. Tetradecanoyl-CoA(myristoyl)-glycerol-3-phosphate O-acyltransferase, encoded by A11W_RS0100895 and A11W_RS0100305.
- 24 CDPglycerol + Diglucosyl-1,2 dianteisoheptadecanoylglycerol ⇌ Anteisoheptadecanoyllipoteichoic acid (n=24), linked, unsubstituted + 24 CMP + 24 H+ in the cytosol. anteisoheptadecanoyl-lipoteichoic acid synthesis (n=24), linked, unsubstituted (EC 2.7.8.12), no gene assigned.
- Anteisoheptadecanoyllipoteichoic acid (n=24), linked, unsubstituted + 24 UDPglucose ⇌ Anteisoheptadecanoyllipoteichoic acid (n=24), linked, glucose substituted + 24 H+ + 24 UDP in the cytosol. Anteisoheptadecanoyl-lipoteichoic acid synthesis n=24 linked glucose substituted, encoded by A11W_RS0109540 or WP_017176068.1.
- Anteisoheptadecanoyllipoteichoic acid (n=24), linked, unsubstituted + 24 D-alanine + 24 ATP → Anteisoheptadecanoyllipoteichoic acid (n=24), linked, D-alanine substituted + 24 AMP + 24 H2O + 24 Diphosphate in the cytosol. Anteisoheptadecanoyl-lipoteichoic acid synthesis n=24 unlinked D-alanine substituted, encoded by A11W_RS0108270.
- Anteisoheptadecanoyllipoteichoic acid (n=24), linked, unsubstituted + 24 UDP-N-acetyl-alpha-D-glucosamine(2-) ⇌ Anteisoheptadecanoyllipoteichoic acid (n=24), linked, N-acetyl-D-glucosamine + 24 H+ + 24 UDP in the cytosol. anteisoheptadecanoyl-lipoteichoic acid synthesis (n=24), linked, N-acetylglucosamine substituted (EC 2.7.8.-), encoded by A11W_RS0108710.
- Myristoyllipoteichoic acid (n=24), linked, unsubstituted + 24 UDPglucose ⇌ 24 H+ + Myristoyllipoteichoic acid (n=24), linked, glucose substituted + 24 UDP in the cytosol. Myristoyl-lipoteichoic acid synthesis n=24 linked glucose substituted, encoded by A11W_RS0109540 or WP_017176068.1.
- Palmitoyllipoteichoic acid (n=24), linked, unsubstituted + 24 UDPglucose ⇌ 24 H+ + Palmitoyllipoteichoic acid (n=24), linked, glucose substituted + 24 UDP in the cytosol. Palmitoyl-lipoteichoic acid synthesis n=24 linked glucose substituted, encoded by WP_017176068.1 or A11W_RS0109540.
- Anteisopentadecanoyllipoteichoic acid (n=24), linked, unsubstituted + 24 UDPglucose ⇌ Anteisopentadecanoyllipoteichoic acid (n=24), linked, glucose substituted + 24 H+ + 24 UDP in the cytosol. Anteisopentadecanoyl-lipoteichoic acid synthesis n=24 linked glucose substituted, encoded by WP_017176068.1 or A11W_RS0109540.
- Isotetradecanoyllipoteichoic acid (n=24), linked, unsubstituted + 24 UDPglucose ⇌ 24 H+ + Isotetradecanoyllipoteichoic acid (n=24), linked, glucose substituted + 24 UDP in the cytosol. Isotetradecanoyl-lipoteichoic acid synthesis n=24 linked glucose substituted, encoded by A11W_RS0109540 or WP_017176068.1.
- Isopentadecanoyllipoteichoic acid (n=24), linked, unsubstituted + 24 UDPglucose ⇌ 24 H+ + Isopentadecanoyllipoteichoic acid (n=24), linked, glucose substituted + 24 UDP in the cytosol. Isopentadecanoyl-lipoteichoic acid synthesis n=24 linked glucose substituted, encoded by WP_017176068.1 or A11W_RS0109540.
- Isohexadecanoyllipoteichoic acid (n=24), linked, unsubstituted + 24 UDPglucose ⇌ 24 H+ + Isohexadecanoyllipoteichoic acid (n=24), linked, glucose substituted + 24 UDP in the cytosol. Isohexadecanoyl-lipoteichoic acid synthesis n=24 linked glucose substituted, encoded by A11W_RS0109540 or WP_017176068.1.
- 24 D-alanine + 24 ATP + Myristoyllipoteichoic acid (n=24), linked, unsubstituted → 24 AMP + 24 H2O + Myristoyllipoteichoic acid (n=24), linked, D-alanine substituted + 24 Diphosphate in the cytosol. Myristoyl-lipoteichoic acid synthesis n=24 unlinked D-alanine substituted, encoded by A11W_RS0108270.
- 24 D-alanine + 24 ATP + Palmitoyllipoteichoic acid (n=24), linked, unsubstituted → 24 AMP + 24 H2O + Palmitoyllipoteichoic acid (n=24), linked, D-alanine substituted + 24 Diphosphate in the cytosol. Palmitoyl-lipoteichoic acid synthesis n=24 unlinked D-alanine substituted, encoded by A11W_RS0108270.
- Anteisopentadecanoyllipoteichoic acid (n=24), linked, unsubstituted + 24 D-alanine + 24 ATP → Anteisopentadecanoyllipoteichoic acid (n=24), linked, D-alanine substituted + 24 AMP + 24 H2O + 24 Diphosphate in the cytosol. Anteisopentadecanoyl-lipoteichoic acid synthesis n=24 unlinked D-alanine substituted, encoded by A11W_RS0108270.
- 24 D-alanine + 24 ATP + Isotetradecanoyllipoteichoic acid (n=24), linked, unsubstituted → 24 AMP + 24 H2O + Isotetradecanoyllipoteichoic acid (n=24), linked, D-alanine substituted + 24 Diphosphate in the cytosol. Isotetradecanoyl-lipoteichoic acid synthesis n=24 unlinked D-alanine substituted, encoded by A11W_RS0108270.
- 24 D-alanine + 24 ATP + Isopentadecanoyllipoteichoic acid (n=24), linked, unsubstituted → 24 AMP + 24 H2O + Isopentadecanoyllipoteichoic acid (n=24), linked, D-alanine substituted + 24 Diphosphate in the cytosol. Isopentadecanoyl-lipoteichoic acid synthesis n=24 unlinked D-alanine substituted, encoded by A11W_RS0108270.
- 24 D-alanine + 24 ATP + Isohexadecanoyllipoteichoic acid (n=24), linked, unsubstituted → 24 AMP + 24 H2O + Isohexadecanoyllipoteichoic acid (n=24), linked, D-alanine substituted + 24 Diphosphate in the cytosol. Isohexadecanoyl-lipoteichoic acid synthesis n=24 unlinked D-alanine substituted, encoded by A11W_RS0108270.
- Myristoyllipoteichoic acid (n=24), linked, unsubstituted + 24 UDP-N-acetyl-alpha-D-glucosamine(2-) ⇌ 24 H+ + Myristoyllipoteichoic acid (n=24), linked, N-acetyl-D-glucosamine + 24 UDP in the cytosol. myristoyl-lipoteichoic acid synthesis (n=24), linked, N-acetylglucosamine substituted (EC 2.7.8.-), encoded by A11W_RS0108710.
- Palmitoyllipoteichoic acid (n=24), linked, unsubstituted + 24 UDP-N-acetyl-alpha-D-glucosamine(2-) ⇌ 24 H+ + Palmitoyllipoteichoic acid (n=24), linked, N-acetyl-D-glucosamine + 24 UDP in the cytosol. palmitoyl-lipoteichoic acid synthesis (n=24), linked, N-acetylglucosamine substituted (EC 2.7.8.-), encoded by A11W_RS0108710.
- Anteisopentadecanoyllipoteichoic acid (n=24), linked, unsubstituted + 24 UDP-N-acetyl-alpha-D-glucosamine(2-) ⇌ Anteisopentadecanoyllipoteichoic acid (n=24), linked, N-acetyl-D-glucosamine + 24 H+ + 24 UDP in the cytosol. anteisopentadecanoyl-lipoteichoic acid synthesis (n=24), linked, N-acetylglucosamine substituted (EC 2.7.8.-), encoded by A11W_RS0108710.
- Isotetradecanoyllipoteichoic acid (n=24), linked, unsubstituted + 24 UDP-N-acetyl-alpha-D-glucosamine(2-) ⇌ 24 H+ + Isotetradecanoyllipoteichoic acid (n=24), linked, N-acetyl-D-glucosamine + 24 UDP in the cytosol. isotetradecanoyl-lipoteichoic acid synthesis (n=24), linked, N-acetylglucosamine substituted (EC 2.7.8.-), encoded by A11W_RS0108710.
- Isopentadecanoyllipoteichoic acid (n=24), linked, unsubstituted + 24 UDP-N-acetyl-alpha-D-glucosamine(2-) ⇌ 24 H+ + Isopentadecanoyllipoteichoic acid (n=24), linked, N-acetyl-D-glucosamine + 24 UDP in the cytosol. isopentadecanoyl-lipoteichoic acid synthesis (n=24), linked, N-acetylglucosamine substituted (EC 2.7.8.-), encoded by A11W_RS0108710.
- Isohexadecanoyllipoteichoic acid (n=24), linked, unsubstituted + 24 UDP-N-acetyl-alpha-D-glucosamine(2-) ⇌ 24 H+ + Isohexadecanoyllipoteichoic acid (n=24), linked, N-acetyl-D-glucosamine + 24 UDP in the cytosol. isohexadecanoyl-lipoteichoic acid synthesis (n=24), linked, N-acetylglucosamine substituted (EC 2.7.8.-), encoded by A11W_RS0108710.
- H+ + NADPH + UDP-N-acetyl-3-O-(1-carboxyvinyl)-D-glucosamine → NADP+ + UDP-N-acetylmuramate in the cytosol. UDP-N-acetylenolpyruvoylglucosamine reductase (EC 1.1.1.158), encoded by WP_017175938.1 or A11W_RS0108755.
- L-alanine + ATP + UDP-N-acetylmuramate → ADP + H+ + phosphate + UDP-N-acetylmuramoyl-L-alanine in the cytosol. UDP-N-acetylmuramoyl-L-alanine synthetase (EC 6.3.2.8), encoded by WP_017175234.1 or A11W_RS0111245.
- ATP + D-Glutamate + UDP-N-acetylmuramoyl-L-alanine → ADP + H+ + phosphate + UDP-N-acetylmuramoyl-L-alanyl-D-glutamate in the cytosol. UDP-N-acetylmuramoyl-L-alanyl-D-glutamate synthetase (EC 6.3.2.9), encoded by WP_017174541.1 or A11W_RS0100070.
- ATP + L-lysine + UDP-N-acetylmuramoyl-L-alanyl-D-glutamate ⇌ ADP + H+ + phosphate + UDP-N-acetylmuramoyl-L-alanyl-alpha-D-glutamyl-L-lysine in the cytosol. UDP-N-acetylmuramoyl-L-alanyl-D-glutamate:L-lysine ligase, encoded by A11W_RS0110590 or WP_017176231.1.
- meso-2,6-Diaminoheptanedioate + ATP + UDP-N-acetylmuramoyl-L-alanyl-D-glutamate → ADP + H+ + phosphate + UDP-N-acetylmuramoyl-L-alanyl-D-gamma-glutamyl-meso-2,6-diaminopimelate in the cytosol. UDP-N-acetylmuramoyl-L-alanyl-D-glutamyl-meso-2,6-diaminopimelate synthetase (EC 6.3.2.13), no gene assigned.
- D-Alanyl-D-alanine + ATP + UDP-N-acetylmuramoyl-L-alanyl-D-gamma-glutamyl-meso-2,6-diaminopimelate → ADP + H+ + phosphate + UDP-N-acetylmuramoyl-L-alanyl-D-glutamyl-meso-2,6-diaminopimeloyl-D-alanyl-D-alanine in the cytosol. UDP-N-acetylmuramoyl-L-alanyl-D-glutamyl-meso-2,6-diaminopimeloyl-D-alanyl-D-alanine synthetase (EC 6.3.2.15), encoded by WP_017174791.1.
- Farnesyl diphosphate + 8 Isopentenyl diphosphate → 8 Diphosphate + Undecaprenyl diphosphate in the cytosol. Undecaprenyl diphosphate synthase (EC 2.5.1.31), encoded by A11W_RS0100460.
- 2-Octaprenyl-6-methoxy-1,4-benzoquinone + S-Adenosyl-L-methionine → 2-Octaprenyl-3-methyl-6-methoxy-1,4-benzoquinone + S-Adenosyl-L-homocysteine + H+ in the cytosol. URFGTT (EC 2.1.1.-), encoded by 1185421.3.2128_13.peg.

Genes: A11W_RS0108710, A11W_RS0104835, WP_017175326.1, A11W_RS0108270, A11W_RS0108285, WP_017175865.1, A11W_RS0108275, A11W_RS0108280, A11W_RS0110590, WP_017176231.1, WP_017174540.1, A11W_RS0100065, A11W_RS0109175, WP_017175248.1, A11W_RS0104370, 1185421.3.2283_5_4.peg, A11W_RS0100710, A11W_RS0100305, A11W_RS0100895, A11W_RS0107905, A11W_RS0109780, A11W_RS0111025, 1185421.3.1182_3.peg, 1185421.3.1873_3.peg, WP_017176068.1, A11W_RS0109540, A11W_RS12030, A11W_RS0104195, A11W_RS0109185, A11W_RS0104190, A11W_RS0109180, A11W_RS0111150, WP_017176325.1, WP_017174541.1, A11W_RS0100070, WP_017175234.1, A11W_RS0111245, WP_017175938.1, A11W_RS0108755, A11W_RS0108990, WP_017175977.1, A11W_RS0100460, WP_017174791.1, 1185421.3.2128_13.peg